Squalene and cholesterol synthesis in Streptococcus mutans ST6
Subsystem of AGORA2 Streptococcus mutans ST6, a genome-scale metabolic model of Streptococcus mutans ST6, version 2.01. It holds 7 reactions and 14 genes.

- Farnesyl diphosphate <-> alpha-Farnesene + Diphosphate in the cytosol. (2E,6E)-farnesyl-diphosphate diphosphate-lyase(alpha-farnesene-forming), encoded by SMU85_RS02825 or aroC [WP_002267654.1].
- 2 H+ + Hydroxymethylglutaryl-CoA + 2 NADH -> CoA + (R)-mevalonate + 2 NAD+ in the cytosol. Hydroxymethylglutaryl CoA reductase (ir) (EC 1.1.1.88), encoded by SMU85_RS04230.
- ATP + (R)-mevalonate -> (R)-5-phosphonatomevalonate(3-) + ADP + H+ in the cytosol. Mevalonate Kinase (ATP) Cytosol, encoded by (WP_002262028.1 or SMU85_RS05975) or (SMU85_RS01415 or WP_002267139.1).
- (R)-5-phosphonatomevalonate(3-) + ATP -> (R)-5-Diphosphomevalonate + ADP in the cytosol. Phosphomevalonate Kinase, Cytosol, encoded by SMU85_RS04210 or WP_002266468.1.
- (R)-5-Diphosphomevalonate + ATP -> ADP + CO2 + Isopentenyl diphosphate + phosphate in the cytosol. Diphosphomevalonate Decarboxylase, Cytosol, encoded by WP_050542353.1 or SMU85_RS04205.
- Isopentenyl diphosphate <-> Dimethylallyl diphosphate in the cytosol. Isopentenyl-Diphosphate D-Isomerase (EC 5.3.3.2), encoded by SMU85_RS04215.
- CoA + H+ + Hydroxymethylglutaryl-CoA <-> Acetoacetyl-CoA + Acetyl-CoA + H2O in the cytosol. Hydroxymethylglutaryl CoA synthase (EC 2.3.3.10), encoded by SMU85_RS04235 or WP_002298107.1.